2702.191 (emmamglass/bacterialvaginosis_interactions): Nicotinate and nicotinamide metabolism
Organism: Gardnerella vaginalis
13 reactions and 15 genes.
The model file names no subsystems; reactions are grouped by the subsystem or pathway that their identifiers have in BiGG, VMH, KEGG or MetaCyc, so a group may be only a fragment of its pathway.
Identifiers like nca:Noca_0613 are KEGG genes, often of other species, which seem to stand in for this genome's matching genes.

- 2,6-Dihydroxypseudooxynicotine + H2O ⇌ 4-Methylaminobutyrate + 2,6-Dihydroxypyridine + H+ in the cytosol. 2,6-dihydroxypseudooxynicotinehydrolase (EC 3.7.1.-, 3.7.1.19), encoded by nca:Noca_0613.
- H2O + NAD → AMP + 2 H+ + Nicotinamide ribonucleotide in the cytosol. NAD diphosphatase (EC 3.6.1.22, 3.6.1.9), encoded by poc:NCTC13071_01717.
- Nicotinamide ribonucleotide + ATP ⇌ NAD + PPi in the cytosol. Atp:Nicotinamide-Nucleotide Adenylyltransferase, Nucleus (EC 2.7.7.1, 2.7.7.18), encoded by gvh:HMPREF9231_0707 or mul:MUL_3692.
- H2O + Nicotinamide ribonucleotide ⇌ N-Ribosylnicotinamide + Phosphate in the cytosol. Nicotinamide ribonucleotide phosphohydrolase (EC 3.1.3.5), encoded by bih:BIP78_1623.
- H2O + N-Ribosylnicotinamide → Nicotinamide + beta-D-Ribofuranose + H+ in the cytosol. N-ribosylnicotinamide ribohydrolase (EC 3.2.2.-, 3.2.2.1), encoded by gvg:HMPREF0421_21146 or gvg:HMPREF0421_20900 or gvh:HMPREF9231_1032 or tta:Theth_1215.
- H2O + Nicotinamide ⇌ NH3 + Niacin in the cytosol. Nicotinamidase (EC 3.5.1.19, 3.5.1.4), encoded by tep:TepRe1_1603.
- PPi + Nicotinate ribonucleotide ⇌ Niacin + PRPP in the cytosol. Nicotinate Phosphoribosyltransferase (EC 2.4.2.11), encoded by gvh:HMPREF9231_0401 or aaxa:NCTC10138_01451.
- H2O + Nicotinamide ribonucleotide ⇌ NH3 + Nicotinate ribonucleotide in the cytosol. Nicotinamide-D-ribonucleotide amidohydrolase (EC 3.5.1.42), encoded by gvg:HMPREF0421_20869.
- Nicotinate ribonucleotide + ATP → Deamido-NAD + PPi in the cytosol. Atp:Nicotinamide-Nucleotide Adenylyltransferase, Nucleus (EC 2.7.7.1, 2.7.7.18), encoded by gvh:HMPREF9231_0707 or mul:MUL_3692.
- H2O + ATP + L-Glutamine + Deamido-NAD → NAD + PPi + AMP + L-Glutamate + 2 H+ in the cytosol. Nad(+) Synthase (Glutamine-Hydrolysing) (EC 6.3.5.1), encoded by gvh:HMPREF9231_0920.
- H2O + Deamido-NAD ⇌ AMP + 2 H+ + Nicotinate ribonucleotide in the cytosol. Deamino-NAD+ nucleotidohydrolase (EC 3.6.1.22, 3.6.1.9), encoded by poc:NCTC13071_01717.
- H2O + Nicotinate ribonucleotide → Nicotinate D-ribonucleoside + Phosphate in the cytosol. Nicotinate D-ribonucleotide phosphohydrolase (EC 3.1.3.5), encoded by bih:BIP78_1623.
- ATP + NAD ⇌ NADP + ADP + H+ in the cytosol. Rxnbwi-19.X (EC 2.7.1.23), encoded by gvg:HMPREF0421_20594.